One subsystem of NFructModel (HelgeMonsson/MasterThesis), a genome-scale metabolic model of Escherichia coli str. K-12 substr. MG1655: 15 reactions and 19 genes.
The model file names no subsystems; reactions are grouped by the subsystem or pathway that their identifiers have in BiGG, VMH, KEGG or MetaCyc, so a group may be only a fragment of its pathway.

reaction | equation | compartment | EC | gene rule | PMID
Murein polymerizing transglycosylase | 2 Undecaprenyl-diphospho-N-acetylmuramoyl-(N-acetylglucosamine)-L-ala-D-glu-meso-2,6-diaminopimeloyl-D-ala-D-ala [cytosol] => 2 H+ [cytosol] + Two linked disacharide pentapeptide murein units (uncrosslinked, middle of chain) [periplasm] + 2 Undecaprenyl diphosphate [cytosol] | several | - | (murJ [b1069] and ftsW [b0089] and mtgA [b3208]) or (mrcA [b3396] and murJ [b1069] and ftsW [b0089]) or (pbpC [b2519] and murJ [b1069] and ftsW [b0089]) or (mrcB [b0149] and murJ [b1069] and ftsW [b0089]) | -
Murein crosslinking transpeptidase 1A:(A2pm->D-ala) (periplasm) | Two linked disacharide pentapeptide murein units (uncrosslinked, middle of chain) => D-Alanine + Two disacharide linked murein units, pentapeptide crosslinked tetrapeptide (A2pm->D-ala) (middle of chain) | periplasm | - | (mrdA [b0635] and ftsI [b0084] and mrcA [b3396]) or (mrdA [b0635] and ftsI [b0084] and mrcB [b0149]) | -
Murein D,D-carboxypeptidase (murein5px4p) (periplasm) | H2O + Two disacharide linked murein units, pentapeptide crosslinked tetrapeptide (A2pm->D-ala) (middle of chain) => D-Alanine + Two disacharide linked murein units, tetrapeptide corsslinked tetrapeptide (A2pm->D-ala) (middle of chain) | periplasm | 3.4.16.4 | dacA [b0632] or dacB [b3182] or dacC [b0839] or dacD [b2010] or ampH [b0376] or yfeW [b2430] | -
Murein L,D-carboxypeptidase (murein5px4p) (periplasm) | H2O + Two disacharide linked murein units, pentapeptide crosslinked tetrapeptide (A2pm->D-ala) (middle of chain) => D-Alanyl-D-alanine + Two disacharide linked murein units, tripeptide crosslinked tetrapeptide (A2pm->D-ala) (middle of chain) | periplasm | 3.4.17.13 | ldtD [b0925] or ldtA [b1990] or ldtC [b1113] or ldtE [b1678] or ldtB [b0819] | -
Murein crosslinking transpeptidase 1B:(A2pm->A2pm) (periplasm) | Two linked disacharide pentapeptide murein units (uncrosslinked, middle of chain) => D-Alanyl-D-alanine + Two disacharide linked murein units, pentapeptide corsslinked tripeptide (A2pm->A2pm) (middle of chain) | periplasm | - | ldtE [b1678] or ldtD [b0925] | -
Murein L,D-carboxypeptidase (murein5px3p) (periplasm) | H2O + Two disacharide linked murein units, pentapeptide corsslinked tripeptide (A2pm->A2pm) (middle of chain) => D-Alanyl-D-alanine + Two disacharide linked murein units, tripeptide crosslinked tripeptide (A2pm->A2pm) (middle of chain) | periplasm | 3.4.17.13 | ldtD [b0925] or ldtA [b1990] or ldtC [b1113] or ldtE [b1678] or ldtB [b0819] | -
Murein D,D-carboxypeptidase (murein5p5p) (periplasm) | H2O + Two linked disacharide pentapeptide murein units (uncrosslinked, middle of chain) => D-Alanine + Two linked disacharide pentapeptide and tetrapeptide murein units (uncrosslinked, middle of chain) | periplasm | 3.4.16.4 | dacA [b0632] or dacB [b3182] or dacC [b0839] or dacD [b2010] or yfeW [b2430] or ampH [b0376] | -
Murein D,D-carboxypeptidase (murein5p4p) (periplasm) | H2O + Two linked disacharide pentapeptide and tetrapeptide murein units (uncrosslinked, middle of chain) => D-Alanine + Two linked disacharide tetrapeptide murein units (uncrosslinked, middle of chain) | periplasm | 3.4.16.4 | dacA [b0632] or dacB [b3182] or dacC [b0839] or dacD [b2010] or yfeW [b2430] or ampH [b0376] | -
Murein L,D-carboxypeptidase (murein4p4p) (periplasm) | H2O + Two linked disacharide tetrapeptide murein units (uncrosslinked, middle of chain) => D-Alanine + Two linked disacharide tetrapeptide and tripeptide murein units (uncrosslinked, middle of chain) | periplasm | 3.4.17.13 | ldtD [b0925] or ldtA [b1990] or ldtC [b1113] or ldtE [b1678] or ldtB [b0819] | -
Murein L,D-carboxypeptidase (murein4p3p) (periplasm) | H2O + Two linked disacharide tetrapeptide and tripeptide murein units (uncrosslinked, middle of chain) => D-Alanine + Two linked disacharide tripeptide murein units (uncrosslinked, middle of chain) | periplasm | 3.4.17.13 | ldtC [b1113] or ldtB [b0819] or ldtA [b1990] or ldtE [b1678] or ldtD [b0925] | -
Murein L,D-carboxypeptidase (murein5p5p) (periplasm) | H2O + Two linked disacharide pentapeptide murein units (uncrosslinked, middle of chain) => D-Alanyl-D-alanine + Two linked disacharide pentapeptide and tripeptide murein units (uncrosslinked, middle of chain) | periplasm | 3.4.17.13 | ldtC [b1113] or ldtE [b1678] or ldtB [b0819] or ldtD [b0925] or ldtA [b1990] | -
Murein D,D-carboxypeptidase (murein5p3p) (periplasm) | H2O + Two linked disacharide pentapeptide and tripeptide murein units (uncrosslinked, middle of chain) => D-Alanine + Two linked disacharide tetrapeptide and tripeptide murein units (uncrosslinked, middle of chain) | periplasm | 3.4.16.4 | dacA [b0632] or dacB [b3182] or dacC [b0839] or dacD [b2010] or yfeW [b2430] or ampH [b0376] | -
Murein polymerizing transglycosylase 2 (three linked units) | Two linked disacharide pentapeptide murein units (uncrosslinked, middle of chain) [periplasm] + Undecaprenyl-diphospho-N-acetylmuramoyl-(N-acetylglucosamine)-L-ala-D-glu-meso-2,6-diaminopimeloyl-D-ala-D-ala [cytosol] => H+ [cytosol] + Three linked disacharide pentapeptide murein units (uncrosslinked, middle of chain) [periplasm] + Undecaprenyl diphosphate [cytosol] | several | - | (mrcB [b0149] and murJ [b1069] and ftsW [b0089]) or (murJ [b1069] and ftsW [b0089] and mtgA [b3208]) or (mrcA [b3396] and murJ [b1069] and ftsW [b0089]) or (pbpC [b2519] and murJ [b1069] and ftsW [b0089]) | -
Murein crosslinking transpeptidase 1A:(A2pm->D-ala) (periplasm) | Three linked disacharide pentapeptide murein units (uncrosslinked, middle of chain) => 2 D-Alanine + Three disacharide linked murein units (pentapeptide crosslinked tetrapeptide (A2pm->D-ala) tetrapeptide corsslinked tetrapeptide (A2pm->D-ala)) (middle of chain) | periplasm | - | (mrdA [b0635] and ftsI [b0084] and mrcA [b3396]) or (mrdA [b0635] and ftsI [b0084] and mrcB [b0149]) | -
Murein D,D-carboxypeptidase (murein5px4px4p) (periplasm) | H2O + Three disacharide linked murein units (pentapeptide crosslinked tetrapeptide (A2pm->D-ala) tetrapeptide corsslinked tetrapeptide (A2pm->D-ala)) (middle of chain) => D-Alanine + Three disacharide linked murein units (tetrapeptide crosslinked tetrapeptide (A2pm->D-ala) & tetrapeptide corsslinked tetrapeptide (A2pm->D-ala)) (middle of chain) | periplasm | 3.4.16.4 | dacA [b0632] or dacB [b3182] or dacC [b0839] or dacD [b2010] or yfeW [b2430] or ampH [b0376] | -

Subsystem: Murein Biosynthesis